One subsystem of SRR9274879.asm1 (Gibbons-Lab/2021_microbiome_course_data), a genome-scale metabolic model of an organism or community that the file does not name: 8 reactions and 3 genes.
The model file names no subsystems; reactions are grouped by the subsystem or pathway that their identifiers have in BiGG, VMH, KEGG or MetaCyc, so a group may be only a fragment of its pathway.

1. HMEDS
   2-C-methyl-D-erythritol 2,4-cyclodiphosphate + 2 Reduced ferredoxin → 2 Oxidized ferredoxin + H2O + Hmbpp c  (cytosol)
   Genes: k141_83_21

2. HMEDR
   2 H+ + Hmbpp c + NADH → H2O + Isopentenyl diphosphate + NAD+  (cytosol)
   Genes: k141_83_131

3. DCPDPS
   Farnesyl diphosphate + 7 Isopentenyl diphosphate → (E,E,E,E,E,E,E,Z,Z) Decaprenyl diphosphate + 7 Diphosphate  (cytosol)

4. UDPDPS2
   (E,E,E,E,E,E,E,Z,Z) Decaprenyl diphosphate + Isopentenyl diphosphate + H+ → Diphosphate + Undecaprenyl diphosphate  (cytosol)
   Genes: k141_83_24

5. Decaprenyl synthase, EC 2.5.1.91
   Farnesyl diphosphate + 7 Isopentenyl diphosphate → All trans Decaprenyl diphosphate + 7 Diphosphate  (cytosol)
   Genes: k141_83_24

6. Undecaprenyl-diphosphate synthase
   All trans Decaprenyl diphosphate + Isopentenyl diphosphate + H+ → Diphosphate + Undecaprenyl diphosphate  (cytosol)
   Genes: k141_83_24

7. IPDPUDCT
   Geranylgeranyl diphosphate + 7 Isopentenyl diphosphate + H+ → 7 Diphosphate + Undecaprenyl diphosphate  (cytosol)
   Genes: k141_83_24

8. 2C-methyl-D-erythritol 2,4 cyclodiphosphate dehydratase
   2-C-methyl-D-erythritol 2,4-cyclodiphosphate + H+ → 1-hydroxy-2-methyl-2-(E)-butenyl 4-diphosphate + H2O  (cytosol)
   Genes: k141_83_21

Subsystem: Polyprenyl Metabolism